Gut microbiome atlas model msp_0183: Glycerophospholipid metabolism
Organism: [Acetobacter] sp. 46 36 & CAG:267 / Alphaproteobacteria bacterium UBA7083 (metagenomic species pangenome msp_0183)
12 reactions.
The model file names no subsystems; reactions are grouped by the subsystem or pathway that their identifiers have in BiGG, VMH, KEGG or MetaCyc, so a group may be only a fragment of its pathway.

1. sn-Glycerol-3-phosphate:NAD+ 2-oxidoreductase (rxn00611), EC 1.1.1.8, 1.1.1.94, 1.1.1.261
   NADH + H+ + Glycerone-phosphate → NAD + Glycerol-3-phosphate  (cytosol)

2. CTP:sn-glycerol-3-phosphate cytidylyltransferase (rxn00621), EC 2.7.7.39
   CTP + Glycerol-3-phosphate ⇌ PPi + CDPglycerol  (cytosol)

3. sn-Glycerol-3-phosphate:NADP+ 2-oxidoreductase (rxn00612), EC 1.1.1.261, 1.1.1.94
   NADPH + H+ + Glycerone-phosphate → NADP + Glycerol-3-phosphate  (cytosol)

4. Phosphatidylcholine phosphatidohydrolase (rxn05963), EC 3.1.4.4
   H2O + Lecithin → Choline + 1,2-diacyl-sn-glycerol 3-phosphate  (cytosol)

5. CTP:phosphatidate cytidyltransferase (rxn06043), EC 2.7.7.41
   CTP + 1,2-diacyl-sn-glycerol 3-phosphate ⇌ PPi + CDP-diacylglycerol  (cytosol)

6. rxn06081, EC 2.7.8.-
   CDP-diacylglycerol + Phosphatidylglycerol → CMP + Cardiolipin  (cytosol)

7. Phosphatidylglycerophosphate phosphohydrolase (rxn06080), EC 3.1.3.27
   H2O + Phosphatidylglycerophosphate → Phosphate + H+ + Phosphatidylglycerol  (cytosol)

8. Phsophatidyl-L-serine carboxy-lyase (rxn06090), EC 4.1.1.65
   H+ + ps_BS → CO2 + Phosphatidylethanolamine  (cytosol)

9. Phosphatidylethanolamine phosphatidohydrolase (rxn06086), EC 3.1.4.4
   H2O + H+ + Phosphatidylethanolamine → Aminoethanol + 1,2-diacyl-sn-glycerol 3-phosphate  (cytosol)

10. S-Adenosyl-L-methionine:phosphatidylethanolamine N-methyltransferase (rxn06091), EC 2.1.1.17
   S-Adenosyl-L-methionine + Phosphatidylethanolamine → S-Adenosyl-homocysteine + H+ + Phosphatidyl-N-methylethanolamine  (cytosol)

11. S-Adenosyl-L-methionine:phosphatidyl-N-methylethanolamine (rxn05970), EC 2.1.1.71
   S-Adenosyl-homocysteine + H+ + Lecithin → S-Adenosyl-L-methionine + Phosphatidyl-N-dimethylethanolamine  (cytosol)

12. S-Adenosyl-L-methionine:phosphatidyl-N-methylethanolamine (rxn06376), EC 2.1.1.71
   S-Adenosyl-L-methionine + Phosphatidyl-N-methylethanolamine ⇌ S-Adenosyl-homocysteine + Phosphatidyl-N-dimethylethanolamine  (cytosol)